AGORA2 Salmonella enterica subsp enterica serovar Enteritidis str 53 407: Pentose phosphate pathway
Organism: Salmonella enterica subsp enterica serovar Enteritidis str 53 407
32 reactions and 54 genes.

- 5-Dehydro-D-gluconate + H+ + NADPH <=> D-gluconate + NADP+ in the cytosol. 5-dehydro-D-gluconate reductase (EC 1.1.1.69), encoded by (SEEE3407_RS34470 or SEEE3407_RS29825) or (WP_000125686.1 or WP_000998685.1).
- Gluconolactone + H2O <=> D-gluconate + H+ in the cytosol. D-Glucono-1,5-lactone lactonohydrolase (EC 3.1.1.17), encoded by WP_000210984.1.
- D-gluconate => 2-Dehydro-3-deoxy-D-gluconate + H2O in the cytosol. Gluconate dehydratase (EC 4.2.1.39), encoded by WP_001273723.1 or SEEE3407_RS42935.
- ATP + D-gluconate => 6-Phospho-D-gluconate + ADP + H+ in the cytosol. gluconokinase (EC 2.7.1.12), encoded by (SEEE3407_RS29835 or SEEE3407_RS38460 or WP_000108340.1) or (SEEE3407_RS38460 or WP_000108340.1 or SEEE3407_RS29835).
- 6-Phospho-D-gluconate => 2-Dehydro-3-deoxy-D-gluconate 6-phosphate + H2O in the cytosol. 6-phosphogluconate dehydratase (EC 4.2.1.12), encoded by 1116477.3.2576_2.peg.
- 2-Dehydro-3-deoxy-D-gluconate 6-phosphate => Glyceraldehyde 3-phosphate + Pyruvate in the cytosol. 2-dehydro-3-deoxy-phosphogluconate aldolase (EC 4.1.2.14), no gene assigned.
- Glyceraldehyde 3-phosphate + Sedoheptulose 7-phosphate <=> D-Erythrose 4-phosphate + D-Fructose 6-phosphate in the cytosol. Transaldolase (EC 2.2.1.2), encoded by 1116477.3.2981_41.peg or 1116477.3.4032_41.peg.
- Sedoheptulose 1,7-bisphosphate <=> Dihydroxyacetone phosphate + D-Erythrose 4-phosphate in the cytosol. Sedoheptulose 1,7-bisphosphate D-glyceraldehyde-3-phosphate-lyase (EC 4.1.2.13), encoded by SEEE3407_RS44855 or SEEE3407_RS28085.
- D-Erythrose 4-phosphate + D-xylulose 5-phosphate(2-) <=> D-Fructose 6-phosphate + Glyceraldehyde 3-phosphate in the cytosol. Transketolase (EC 2.2.1.1), encoded by 1116477.3.1971_43.peg or 1116477.3.1972_44.peg or 1116477.3.4033_42.peg or 1116477.3.4497_42.peg.
- H+ + Thiamine diphosphate + D-xylulose 5-phosphate(2-) <=> alpha,beta-Dihydroxyethyl-ThDP + Glyceraldehyde 3-phosphate in the cytosol. D-xylulose-5-phosphate:thiamin diphosphate glycolaldehydetransferase, encoded by WP_000006777.1.
- alpha-D-Ribose 5-phosphate + D-xylulose 5-phosphate(2-) <=> Glyceraldehyde 3-phosphate + Sedoheptulose 7-phosphate in the cytosol. Transketolase (EC 2.2.1.1), encoded by 1116477.3.1971_43.peg or 1116477.3.1972_44.peg or 1116477.3.4033_42.peg or 1116477.3.4497_42.peg.
- ATP + Sedoheptulose 7-phosphate => ADP + H+ + Sedoheptulose 1,7-bisphosphate in the cytosol. ATPSedoheptulose 7-phosphate 1-phosphotransferase (EC 2.7.1.11), encoded by SEEE3407_RS26705.
- 6-Phospho-D-gluconate + NADP+ => CO2 + NADPH + D-ribulose 5-phosphate(2-) in the cytosol. Phosphogluconate Dehydrogenase (EC 1.1.1.351, 1.1.1.44), encoded by 1116477.3.810_18.peg.
- D-ribulose 5-phosphate(2-) <=> D-xylulose 5-phosphate(2-) in the cytosol. Ribulose 5-Phosphate 3-Epimerase (EC 5.1.3.1), encoded by (WP_000816284.1 or SEEE3407_RS38180 or SEEE3407_RS26620) or (SEEE3407_RS27865 or WP_001523512.1).
- alpha-D-Ribose 5-phosphate <=> D-ribulose 5-phosphate(2-) in the cytosol. Ribose-5-Phosphate Isomerase (EC 5.3.1.6), no gene assigned.
- ATP + 2-deoxy-D-ribose => 2-deoxy-D-ribose 5-phosphate(2-) + ADP + H+ in the cytosol. Deoxyribokinase (EC 2.7.1.15), encoded by SEEE3407_RS43360 or WP_001520529.1 or SEEE3407_RS24950 or WP_000350272.1 or WP_000844728.1.
- 2-deoxy-D-ribose 5-phosphate(2-) => Acetaldehyde + Glyceraldehyde 3-phosphate in the cytosol. Deoxyribose-Phosphate Aldolase (EC 4.1.2.4), no gene assigned.
- 2-Deoxy-D-ribose 1-phosphate <=> 2-deoxy-D-ribose 5-phosphate(2-) in the cytosol. 2-Deoxy-D-Ribose 1-Phosphate 1, 5-Phosphomutase Ec:5.4.2.7, encoded by (SEEE3407_RS37715 or WP_000816454.1) or SEEE3407_RS29190.
- D-Glucose 6-phosphate + NADP+ => 6-phospho-D-glucono-1,5-lactone + H+ + NADPH in the cytosol. glucose 6-phosphate dehydrogenase, encoded by SEEE3407_RS35980 or (WP_000240837.1 or WP_000301711.1).
- 6-phospho-D-glucono-1,5-lactone + H2O => 6-Phospho-D-gluconate + H+ in the cytosol. 6-Phosphogluconolactonase (EC 3.1.1.31), encoded by 1116477.3.3414_32.peg.
- D-glucose [periplasm] + H2O [periplasm] + Ubiquinone-8 [cytosol] => D-gluconate [periplasm] + H+ [periplasm] + Ubiquinol-8 [cytosol]. Glucose dehydrogenase (ubiquinone-8 as acceptor), periplasmatic, no gene assigned.
- beta D-glucose + Menaquinone 8 <=> Gluconolactone + Menaquinol 8 in the cytosol. beta-D-Glucose:quinone 1-oxoreductase (menaquinone), encoded by 1116477.3.3502_17.peg or 1116477.3.389_17.peg.
- beta D-glucose + Ubiquinone-8 => Gluconolactone + Ubiquinol-8 in the cytosol. beta-D-Glucose:quinone 1-oxoreductase (ubiquinone), irreversible, encoded by 1116477.3.3502_17.peg or 1116477.3.389_17.peg.
- Sedoheptulose + ATP <=> Sedoheptulose 1-phosphate + ADP + H+ in the cytosol. ATP:Sedoheptulose 1-Phosphotransferase (EC 2.7.1.3), encoded by SEEE3407_RS32710.
- 5-Dehydro-D-gluconate + H+ + NADH <=> L-Idonate + NAD+ in the cytosol. L-idonate 5-dehydrogenase (EC 1.1.1.264), encoded by (WP_000453347.1 or WP_001131635.1 or SEEE3407_RS34480 or SEEE3407_RS29830) or (SEEE3407_RS29830 or WP_000453347.1 or SEEE3407_RS34480 or WP_001131635.1).
- 5-Dehydro-D-gluconate + H+ + NADPH => L-Idonate + NADP+ in the cytosol. L-indonate 5-dehydrogenase (NADP) (EC 1.1.1.264), encoded by (SEEE3407_RS34480 or WP_001131635.1 or WP_000453347.1 or SEEE3407_RS29830) or (SEEE3407_RS29830 or WP_000453347.1 or WP_001131635.1 or SEEE3407_RS34480).
- alpha-D-Ribose 1-phosphate <=> alpha-D-Ribose 5-phosphate in the cytosol. Phosphopentomutase (EC 5.4.2.-, 5.4.2.2, 5.4.2.7), encoded by (SEEE3407_RS37715 or WP_000816454.1) or SEEE3407_RS29190.
- ATP + alpha-D-Ribose 5-phosphate <=> AMP + H+ + 5-Phospho-alpha-D-ribose 1-diphosphate in the cytosol. Phosphoribosylpyrophosphate Synthetase (EC 2.7.6.1), encoded by (WP_001518537.1 or SEEE3407_RS35360) or WP_000226831.1.
- ATP + D-ribose => ADP + H+ + alpha-D-Ribose 5-phosphate in the cytosol. Ribokinase (EC 2.7.1.15), encoded by WP_000844728.1 or WP_000350272.1 or WP_001520529.1 or SEEE3407_RS24950 or SEEE3407_RS43360.
- ATP + D-ribulose => ADP + H+ + D-ribulose 5-phosphate(2-) in the cytosol. D-Ribulokinase (EC 2.7.1.47), encoded by (WP_000951810.1 or SEEE3407_RS25495) or (SEEE3407_RS28115 or WP_001182156.1).
- ATP + L-Ribulose => ADP + H+ + L-Ribulose 5-phosphate in the cytosol. L-ribulokinase (L-ribulose) (EC 2.7.1.16), encoded by SEEE3407_RS25495 or WP_000951810.1.
- ATP + D-xylulose => ADP + H+ + D-xylulose 5-phosphate(2-) in the cytosol. Xylulokinase (EC 2.7.1.17), encoded by SEEE3407_RS39060.